Pathway: Non-homologous end-joining - Mycobacterium tuberculosis variant bovis BCG ATCC 35743
KEGG pathway mbx03450
Organism: Mycobacterium tuberculosis variant bovis BCG ATCC 35743 (Prokaryotes > Bacteria > Actinomycetota > Mycobacterium)
The steps and any description are KEGG's general ones. This genome's genes are matched to them by orthology.
Only part of this genome's gene assignments is listed here.
Class: Genetic Information Processing > Replication and repair

Nonhomologous end joining (NHEJ) eliminates DNA double-strand breaks (DSBs) by direct ligation. NHEJ involves binding of the KU heterodimer to double-stranded DNA ends, recruitment of DNA-PKcs (MRX complex in yeast), processing of ends, and recruitment of the DNA ligase IV (LIG4)-XRCC4 complex, which brings about ligation. A recent study shows that bacteria accomplish NHEJ using just two proteins (Ku and DNA ligase), whereas eukaryotes require many factors. NHEJ repairs DSBs at all stages of the cell cycle, bringing about the ligation of two DNA DSBs without the need for sequence homology, and so is error-prone.

Genes
BCGT_0751: ATP-dependent DNA ligase [K01971; EC 6.5.1.1]
BCGT_0750: DNA end-binding protein Ku [K10979]
